KBase model GCF_000007805.1: Fatty Acid Degradation
Organism: Pseudomonas syringae pv. tomato str. DC3000
5 reactions and 7 genes.
The model file names no subsystems; reactions are grouped by the subsystem or pathway that their identifiers have in BiGG, VMH, KEGG or MetaCyc, so a group may be only a fragment of its pathway.

- NAD + (S)-3-Hydroxybutyryl-CoA <=> NADH + H+ + Acetoacetyl-CoA in the cytosol. (S)-3-Hydroxybutanoyl-CoA:NAD+ oxidoreductase (EC 1.1.1.211, 1.1.1.35), encoded by fadB. KEGG R01975.
- 2 Acetyl-CoA <=> CoA + Acetoacetyl-CoA in the cytosol. Acetyl-CoA:acetyl-CoA C-acetyltransferase (EC 2.3.1.9), encoded by (PSPTO_RS05050 and PSPTO_RS03915 and PSPTO_RS15190 and fadA and PSPTO_RS16350) or (PSPTO_RS05050 and PSPTO_RS03915 and PSPTO_RS16350 and fadA). KEGG R00238.
- (S)-3-Hydroxybutyryl-CoA <=> (R)-3-Hydroxybutanoyl-CoA in the cytosol. (S)-3-Hydroxybutanoyl-CoA 3-epimerase (EC 5.1.2.3), encoded by fadB. KEGG R03276.
- (S)-3-Hydroxybutyryl-CoA <=> H2O + Crotonyl-CoA in the cytosol. (S)-3-Hydroxybutanoyl-CoA hydro-lyase (EC 4.2.1.-, 4.2.1.17, 4.2.1.55), encoded by fadB. KEGG R03026.
- Crotonyl-CoA + FADH2 => FAD + H+ + Butyryl-CoA in the cytosol. Butanoyl-CoA:oxygen 2-oxidoreductase (EC 1.3.3.6, 1.3.8.1, 1.3.99.-), encoded by PSPTO_RS14160. KEGG R01175.

Genes: fadB, PSPTO_RS05050, PSPTO_RS03915, PSPTO_RS15190, fadA, PSPTO_RS16350, PSPTO_RS14160